AGORA2 Erysipelotrichaceae nov ERR1022333: Glycine, serine, alanine, and threonine metabolism
Organism: Erysipelotrichaceae nov ERR1022333
12 reactions and 13 genes.

1. aspartate kinase, irreversible (ASPKi)
   L-aspartate + ATP => 4-Phospho-L-aspartate + ADP  (cytosol)
   Genes: ERR1022333.contigs.RAST.CDS.340

2. aspartate-semialdehyde dehydrogenase (ASAD), EC 1.2.1.11
   L-Aspartate 4-semialdehyde + NADP+ + phosphate <=> 4-Phospho-L-aspartate + H+ + NADPH  (cytosol)
   Genes: ERR1022333.contigs.RAST.CDS.573

3. homoserine dehydrogenase (NADH) (HSDx), EC 1.1.1.3
   L-homoserine + NAD+ <=> L-Aspartate 4-semialdehyde + H+ + NADH  (cytosol)
   Genes: ERR1022333.contigs.RAST.CDS.574

4. homoserine dehydrogenase (NADPH) (HSDy), EC 1.1.1.3
   L-homoserine + NADP+ <=> L-Aspartate 4-semialdehyde + H+ + NADPH  (cytosol)
   Genes: ERR1022333.contigs.RAST.CDS.574

5. homoserine kinase (HSK), EC 2.7.1.39
   ATP + L-homoserine => ADP + H+ + O-phosphonato-L-homoserine(2-)  (cytosol)
   Genes: ERR1022333.contigs.RAST.CDS.576

6. Threonine Synthase (THRS), EC 4.2.3.1
   H2O + O-phosphonato-L-homoserine(2-) => phosphate + L-threonine  (cytosol)
   Genes: ERR1022333.contigs.RAST.CDS.575

7. Threonine aldolase (THRAi)
   L-threonine => Acetaldehyde + Glycine  (cytosol)
   Genes: ERR1022333.contigs.RAST.CDS.1093

8. Glycine Hydroxymethyltransferase, Reversible (GHMT2r), EC 2.1.2.1
   L-serine + 5,6,7,8-Tetrahydrofolate <=> Glycine + H2O + 5,10-Methylenetetrahydrofolate  (cytosol)
   Genes: ERR1022333.contigs.RAST.CDS.1912

9. L-Threonine Deaminase (THRD_L), EC 4.3.1.19
   L-threonine => 2-Oxobutanoate + Ammonium  (cytosol)
   Genes: ERR1022333.contigs.RAST.CDS.188

10. 3-Phospho-D-glycerateNAD+ 2-oxidoreductase (PGCDr), EC 1.1.1.95
   3-Phospho-D-glycerate + NAD+ <=> 3-phosphonatooxypyruvate(3-) + H+ + NADH  (cytosol)
   Genes: ERR1022333.contigs.RAST.CDS.644 or ERR1022333.contigs.RAST.CDS.752 or ERR1022333.contigs.RAST.CDS.1212

11. Phosphoserine Transaminase (PSERT), EC 2.6.1.52
   3-phosphonatooxypyruvate(3-) + L-glutamate => 2-Oxoglutarate + O-Phospho-L-serine  (cytosol)
   Genes: ERR1022333.contigs.RAST.CDS.751

12. Phosphoserine Phosphatase (L-Serine) (PSP_L), EC 3.1.3.3
   H2O + O-Phospho-L-serine => phosphate + L-serine  (cytosol)
   Genes: ERR1022333.contigs.RAST.CDS.278

Genes: ERR1022333.contigs.RAST.CDS.573, ERR1022333.contigs.RAST.CDS.340, ERR1022333.contigs.RAST.CDS.1912, ERR1022333.contigs.RAST.CDS.574, ERR1022333.contigs.RAST.CDS.576, ERR1022333.contigs.RAST.CDS.644, ERR1022333.contigs.RAST.CDS.752, ERR1022333.contigs.RAST.CDS.1212, ERR1022333.contigs.RAST.CDS.751, ERR1022333.contigs.RAST.CDS.278, ERR1022333.contigs.RAST.CDS.1093, ERR1022333.contigs.RAST.CDS.188, ERR1022333.contigs.RAST.CDS.575